Pathway: Biosynthesis of secondary metabolites - Clostridium saccharobutylicum (part 1 of 2)
KEGG pathway csb01110
Organism: Clostridium saccharobutylicum (Prokaryotes > Bacteria > Clostridia > Clostridium)
Derived from the reference map by orthology, which does not show that the pathway is active here.
Class: Pathway map

Valine/isoleucine biosynthesis, pyruvate => valine / 2-oxobutanoate => isoleucine (module M00019, complete in this genome)
Step 1: Pyruvate <=> (S)-2-Acetolactate. (S)-2-Acetolactate + CO2 <=> 2 Pyruvate (R00226, EC 2.2.1.6). Catalysed by acetolactate synthase I/II/III large subunit: ilvB1 (CLSA_c02730), ilvB2 (CLSA_c17280); acetolactate synthase I/III small subunit: ilvH (CLSA_c02670), CLSA_c17270.
Step 2: (S)-2-Acetolactate <=> 3-Hydroxy-3-methyl-2-oxobutanoic acid (R05071, EC 1.1.1.86). Catalysed by ketol-acid reductoisomerase: ilvC (CLSA_c02740).
Step 3: 3-Hydroxy-3-methyl-2-oxobutanoic acid <=> (R)-2,3-Dihydroxy-3-methylbutanoate. (R)-2,3-Dihydroxy-3-methylbutanoate + NADP+ <=> 3-Hydroxy-3-methyl-2-oxobutanoic acid + NADPH + H+ (R04440, EC 1.1.1.86). Catalysed by ketol-acid reductoisomerase: ilvC.
  Alternative to steps 2-3: (S)-2-Acetolactate => (R)-2,3-Dihydroxy-3-methylbutanoate. (R)-2,3-Dihydroxy-3-methylbutanoate + NADP+ <=> (S)-2-Acetolactate + NADPH + H+ (R04439, EC 1.1.1.86). Catalysed by ketol-acid reductoisomerase: ilvC.
Step 4: (R)-2,3-Dihydroxy-3-methylbutanoate <=> 3-Methyl-2-oxobutanoic acid. (R)-2,3-Dihydroxy-3-methylbutanoate <=> 3-Methyl-2-oxobutanoic acid + H2O (R04441, EC 4.2.1.9). Catalysed by dihydroxy-acid dehydratase: ilvD (CLSA_c02720).
Step 5: 3-Methyl-2-oxobutanoic acid <=> L-Valine. L-Valine + 2-Oxoglutarate <=> 3-Methyl-2-oxobutanoic acid + L-Glutamate (R01214, EC 2.6.1.42). Catalysed by branched-chain amino acid aminotransferase: ilvE2 (CLSA_c12870), CLSA_c39860.
Step 6: New starting compound: 2-Oxobutanoate <=> (S)-2-Aceto-2-hydroxybutanoate. Pyruvate + 2-Oxobutanoate <=> (S)-2-Aceto-2-hydroxybutanoate + CO2 (R08648, EC 2.2.1.6). Catalysed by acetolactate synthase I/II/III large subunit: ilvB1, ilvB2; acetolactate synthase I/III small subunit: ilvH, CLSA_c17270.
Step 7: (S)-2-Aceto-2-hydroxybutanoate <=> (R)-3-Hydroxy-3-methyl-2-oxopentanoate (R05069, EC 1.1.1.86). Catalysed by ketol-acid reductoisomerase: ilvC.
Step 8: (R)-3-Hydroxy-3-methyl-2-oxopentanoate <=> (R)-2,3-Dihydroxy-3-methylpentanoate. (R)-2,3-Dihydroxy-3-methylpentanoate + NADP+ <=> (R)-3-Hydroxy-3-methyl-2-oxopentanoate + NADPH + H+ (R05068, EC 1.1.1.86). Catalysed by ketol-acid reductoisomerase: ilvC.
Step 9: (R)-2,3-Dihydroxy-3-methylpentanoate <=> (S)-3-Methyl-2-oxopentanoic acid. (R)-2,3-Dihydroxy-3-methylpentanoate <=> (S)-3-Methyl-2-oxopentanoic acid + H2O (R05070, EC 4.2.1.9). Catalysed by dihydroxy-acid dehydratase: ilvD.
Step 10: (S)-3-Methyl-2-oxopentanoic acid <=> L-Isoleucine. L-Isoleucine + 2-Oxoglutarate <=> (S)-3-Methyl-2-oxopentanoic acid + L-Glutamate (R02199, EC 2.6.1.42). Catalysed by branched-chain amino acid aminotransferase: ilvE2, CLSA_c39860.

Histidine biosynthesis, PRPP => histidine (module M00026, complete in this genome)
Step 1: 5-Phospho-alpha-D-ribose 1-diphosphate <=> 1-(5-Phospho-D-ribosyl)-ATP. 1-(5-Phospho-D-ribosyl)-ATP + Diphosphate <=> ATP + 5-Phospho-alpha-D-ribose 1-diphosphate (R01071, EC 2.4.2.17). Catalysed by ATP phosphoribosyltransferase: hisG (CLSA_c31350); ATP phosphoribosyltransferase regulatory subunit: hisZ (CLSA_c31360).
Step 2: 1-(5-Phospho-D-ribosyl)-ATP <=> Phosphoribosyl-AMP. 1-(5-Phospho-D-ribosyl)-ATP + H2O <=> Phosphoribosyl-AMP + Diphosphate (R04035, EC 3.6.1.31). Catalysed by phosphoribosyl-ATP pyrophosphohydrolase: hisE (CLSA_c31270).
Step 3: Phosphoribosyl-AMP <=> 5-(5-Phospho-D-ribosylaminoformimino)-1-(5-phosphoribosyl)-imidazole-4-carboxamide. Phosphoribosyl-AMP + H2O <=> 5-(5-Phospho-D-ribosylaminoformimino)-1-(5-phosphoribosyl)-imidazole-4-carboxamide (R04037, EC 3.5.4.19). Catalysed by phosphoribosyl-AMP cyclohydrolase: hisI (CLSA_c31280).
Step 4: 5-(5-Phospho-D-ribosylaminoformimino)-1-(5-phosphoribosyl)-imidazole-4-carboxamide <=> N-(5'-Phospho-D-1'-ribulosylformimino)-5-amino-1-(5''-phospho-D-ribosyl)-4-imidazolecarboxamide (R04640, EC 5.3.1.16). Catalysed by phosphoribosylformimino-5-aminoimidazole carboxamide ribotide isomerase: hisA (CLSA_c31300).
Step 5: N-(5'-Phospho-D-1'-ribulosylformimino)-5-amino-1-(5''-phospho-D-ribosyl)-4-imidazolecarboxamide <=> D-erythro-1-(Imidazol-4-yl)glycerol 3-phosphate. N-(5'-Phospho-D-1'-ribulosylformimino)-5-amino-1-(5''-phospho-D-ribosyl)-4-imidazolecarboxamide + L-Glutamine <=> D-erythro-1-(Imidazol-4-yl)glycerol 3-phosphate + 1-(5'-Phosphoribosyl)-5-amino-4-imidazolecarboxamide + L-Glutamate (R04558, EC 4.3.2.10). Catalysed by imidazole glycerol-phosphate synthase subunit HisF: hisF1 (CLSA_c31290), hisF2 (CLSA_c39570); imidazole glycerol-phosphate synthase subunit HisH: hisH1 (CLSA_c31310), hisH2 (CLSA_c39550).
Step 6: D-erythro-1-(Imidazol-4-yl)glycerol 3-phosphate <=> 3-(Imidazol-4-yl)-2-oxopropyl phosphate. D-erythro-1-(Imidazol-4-yl)glycerol 3-phosphate <=> 3-(Imidazol-4-yl)-2-oxopropyl phosphate + H2O (R03457, EC 4.2.1.19). Catalysed by imidazoleglycerol-phosphate dehydratase: hisB (CLSA_c31320).
Step 7: 3-(Imidazol-4-yl)-2-oxopropyl phosphate <=> L-Histidinol phosphate. L-Histidinol phosphate + 2-Oxoglutarate <=> 3-(Imidazol-4-yl)-2-oxopropyl phosphate + L-Glutamate (R03243, EC 2.6.1.9). Catalysed by histidinol-phosphate aminotransferase: hisC1 (CLSA_c17390), hisC2 (CLSA_c31330).
Step 8: L-Histidinol phosphate <=> L-Histidinol. L-Histidinol phosphate + H2O <=> L-Histidinol + Orthophosphate (R03013, EC 3.1.3.15). Catalysed by histidinol-phosphatase (PHP family): hisK1 (CLSA_c15820), hisK2 (CLSA_c25720).
Step 9: L-Histidinol <=> L-Histidinal. L-Histidinol + NAD+ <=> L-Histidinal + NADH + H+ (R03012, EC 1.1.1.23). Catalysed by histidinol dehydrogenase: hisD (CLSA_c31340).
Step 10: L-Histidinal <=> L-Histidine. L-Histidinal + H2O + NAD+ <=> L-Histidine + NADH + H+ (R01163, EC 1.1.1.23). Catalysed by histidinol dehydrogenase: hisD.

Tryptophan biosynthesis, chorismate => tryptophan (module M00023, complete in this genome)
Step 1: Chorismate <=> Anthranilate. Chorismate + Ammonia <=> Anthranilate + Pyruvate + H2O (R00985, EC 4.1.3.27). Catalysed by anthranilate synthase component I: trpE2 (CLSA_c23620); anthranilate synthase component II: CLSA_c23610. Alternatively: Chorismate + L-Glutamine <=> Anthranilate + Pyruvate + L-Glutamate (R00986, EC 4.1.3.27). Catalysed by anthranilate synthase component I: trpE2; anthranilate synthase component II: CLSA_c23610.
Step 2: Anthranilate <=> N-(5-Phospho-D-ribosyl)anthranilate. N-(5-Phospho-D-ribosyl)anthranilate + Diphosphate <=> Anthranilate + 5-Phospho-alpha-D-ribose 1-diphosphate (R01073, EC 2.4.2.18). Catalysed by anthranilate phosphoribosyltransferase: trpD (CLSA_c23600).
Step 3: N-(5-Phospho-D-ribosyl)anthranilate <=> 1-(2-Carboxyphenylamino)-1-deoxy-D-ribulose 5-phosphate (R03509, EC 5.3.1.24). Catalysed by phosphoribosylanthranilate isomerase: trpF (CLSA_c23580).
Step 4: 1-(2-Carboxyphenylamino)-1-deoxy-D-ribulose 5-phosphate <=> Indoleglycerol phosphate. 1-(2-Carboxyphenylamino)-1-deoxy-D-ribulose 5-phosphate <=> Indoleglycerol phosphate + CO2 + H2O (R03508, EC 4.1.1.48). Catalysed by indole-3-glycerol phosphate synthase: trpC (CLSA_c23590).
Step 5: Indoleglycerol phosphate <=> L-Tryptophan. L-Serine + Indoleglycerol phosphate <=> L-Tryptophan + D-Glyceraldehyde 3-phosphate + H2O (R02722, EC 4.2.1.20). Catalysed by tryptophan synthase alpha chain: trpA (CLSA_c23560); tryptophan synthase beta chain: trpB (CLSA_c23570).

Threonine biosynthesis, aspartate => homoserine => threonine (module M00018, complete in this genome)
Step 1: L-Aspartate <=> 4-Phospho-L-aspartate. ATP + L-Aspartate <=> ADP + 4-Phospho-L-aspartate (R00480, EC 2.7.2.4). Catalysed by aspartate kinase: yclM (CLSA_c11600), dapG (CLSA_c14500).
Step 2: 4-Phospho-L-aspartate <=> L-Aspartate 4-semialdehyde. L-Aspartate 4-semialdehyde + Orthophosphate + NADP+ <=> 4-Phospho-L-aspartate + NADPH + H+ (R02291, EC 1.2.1.11). Catalysed by aspartate-semialdehyde dehydrogenase: asd (CLSA_c27500).
Step 3: L-Aspartate 4-semialdehyde <=> L-Homoserine. L-Homoserine + NAD+ <=> L-Aspartate 4-semialdehyde + NADH + H+ (R01773, EC 1.1.1.3). Catalysed by homoserine dehydrogenase: hom (CLSA_c28350). Alternatively: L-Homoserine + NADP+ <=> L-Aspartate 4-semialdehyde + NADPH + H+ (R01775, EC 1.1.1.3). Catalysed by homoserine dehydrogenase: hom.
Step 4: L-Homoserine <=> O-Phospho-L-homoserine. ATP + L-Homoserine <=> ADP + O-Phospho-L-homoserine (R01771, EC 2.7.1.39). Catalysed by homoserine kinase: thrB (CLSA_c31510).
Step 5: O-Phospho-L-homoserine <=> L-Threonine. O-Phospho-L-homoserine + H2O <=> L-Threonine + Orthophosphate (R01466, EC 4.2.3.1). Catalysed by threonine synthase: thrC (CLSA_c31520).

Pantothenate biosynthesis, valine/L-aspartate => pantothenate (module M00119, complete in this genome)
Step 1: L-Valine <=> 3-Methyl-2-oxobutanoic acid. Reaction R01214 (ilvE2, CLSA_c39860), as in step 5 of module M00019.
Step 2: 3-Methyl-2-oxobutanoic acid <=> 2-Dehydropantoate. 5,10-Methylenetetrahydrofolate + 3-Methyl-2-oxobutanoic acid + H2O <=> Tetrahydrofolate + 2-Dehydropantoate (R01226, EC 2.1.2.11). Catalysed by 3-methyl-2-oxobutanoate hydroxymethyltransferase: panB (CLSA_c22720).
Step 3: 2-Dehydropantoate <=> (R)-Pantoate. (R)-Pantoate + NADP+ <=> 2-Dehydropantoate + NADPH + H+ (R02472, EC 1.1.1.169). Catalysed by 2-dehydropantoate 2-reductase: ykpB (CLSA_c21300), CLSA_c26050.
Step 4: New starting compound: L-Aspartate <=> beta-Alanine. L-Aspartate <=> beta-Alanine + CO2 (R00489, EC 4.1.1.11). Catalysed by aspartate 1-decarboxylase: panD (CLSA_c22700).
Step 5: (R)-Pantoate + beta-Alanine <=> Pantothenate. ATP + (R)-Pantoate + beta-Alanine <=> AMP + Diphosphate + Pantothenate (R02473, EC 6.3.2.1). Catalysed by pantoate--beta-alanine ligase: panC (CLSA_c22710).

Leucine biosynthesis, 2-oxoisovalerate => 2-oxoisocaproate (module M00432, complete in this genome)
Step 1: 3-Methyl-2-oxobutanoic acid + Acetyl-CoA <=> alpha-Isopropylmalate. alpha-Isopropylmalate + CoA <=> Acetyl-CoA + 3-Methyl-2-oxobutanoic acid + H2O (R01213, EC 2.3.3.13). Catalysed by 2-isopropylmalate synthase: CLSA_c02680, leuA1 (CLSA_c17360).
Step 2: alpha-Isopropylmalate <=> (2R,3S)-3-Isopropylmalate. alpha-Isopropylmalate <=> 2-Isopropylmaleate + H2O (R03968, EC 4.2.1.33). Catalysed by 3-isopropylmalate/(R)-2-methylmalate dehydratase large subunit: leuC1 (CLSA_c02690); 3-isopropylmalate/(R)-2-methylmalate dehydratase small subunit: leuD (CLSA_c02700). Then: (2R,3S)-3-Isopropylmalate <=> 2-Isopropylmaleate + H2O (R04001, EC 4.2.1.33). Catalysed by 3-isopropylmalate/(R)-2-methylmalate dehydratase large subunit: leuC1; 3-isopropylmalate/(R)-2-methylmalate dehydratase small subunit: leuD.
Step 3: (2R,3S)-3-Isopropylmalate => 4-Methyl-2-oxopentanoate. (2R,3S)-3-Isopropylmalate + NAD+ <=> (2S)-2-Isopropyl-3-oxosuccinate + NADH + H+ (R04426, EC 1.1.1.85). Catalysed by 3-isopropylmalate dehydrogenase: leuB (CLSA_c02710). Then: 4-Methyl-2-oxopentanoate + CO2 <=> (2S)-2-Isopropyl-3-oxosuccinate (R01652). Non-enzymatic.

dTDP-L-Rha biosynthesis, Glc-1P => dTDP-L-Rha (module M00793, complete in this genome)
Step 1: D-Glucose 1-phosphate <=> dTDP-glucose. dTTP + D-Glucose 1-phosphate <=> Diphosphate + dTDP-glucose (R02328, EC 2.7.7.24). Catalysed by glucose-1-phosphate thymidylyltransferase: rmlA1 (CLSA_c28500), rmlA2 (CLSA_c42280).
Step 2: dTDP-glucose <=> dTDP-4-oxo-6-deoxy-D-glucose. dTDP-glucose <=> dTDP-4-oxo-6-deoxy-D-glucose + H2O (R06513, EC 4.2.1.46). Catalysed by dTDP-glucose 4,6-dehydratase: rfbB1 (CLSA_c28470), rfbB2 (CLSA_c42250).
Step 3: dTDP-4-oxo-6-deoxy-D-glucose <=> dTDP-4-dehydro-beta-L-rhamnose (R06514, EC 5.1.3.13). Catalysed by dTDP-4-dehydrorhamnose 3,5-epimerase: rmlC1 (CLSA_c28490), rmlC2 (CLSA_c42270).
Step 4: dTDP-4-dehydro-beta-L-rhamnose <=> dTDP-L-rhamnose. dTDP-L-rhamnose + NADP+ <=> dTDP-4-dehydro-beta-L-rhamnose + NADPH + H+ (R02777, EC 1.1.1.133). Catalysed by dTDP-4-dehydrorhamnose reductase: spsK1 (CLSA_c28480), spsK2 (CLSA_c42260).

Cysteine biosynthesis, serine => cysteine (module M00021, complete in this genome)
Step 1: L-Serine <=> O-Acetyl-L-serine. L-Serine + Acetyl-CoA <=> O-Acetyl-L-serine + CoA (R00586, EC 2.3.1.30). Catalysed by serine O-acetyltransferase: CLSA_c29730, cysE (CLSA_c40540).
Step 2: O-Acetyl-L-serine + Hydrogen sulfide <=> L-Cysteine. O-Acetyl-L-serine + Hydrogen sulfide <=> L-Cysteine + Acetate (R00897, EC 2.5.1.47). Catalysed by cysteine synthase: cysK1 (CLSA_c08570), cysK2 (CLSA_c40550).

Riboflavin biosynthesis, plants and bacteria, GTP => riboflavin/FMN/FAD (module M00125, partly present)
Step 1: GTP <=> 2,5-Diamino-6-(5-phospho-D-ribosylamino)pyrimidin-4(3H)-one. GTP + 4 H2O <=> Formate + 2,5-Diamino-6-(5-phospho-D-ribosylamino)pyrimidin-4(3H)-one + 2 Orthophosphate (R00425, EC 3.5.4.25). Catalysed by 3,4-dihydroxy 2-butanone 4-phosphate synthase / GTP cyclohydrolase II: CLSA_c14640.
Step 2: 2,5-Diamino-6-(5-phospho-D-ribosylamino)pyrimidin-4(3H)-one <=> 5-Amino-6-(5'-phosphoribosylamino)uracil. 2,5-Diamino-6-(5-phospho-D-ribosylamino)pyrimidin-4(3H)-one + H2O <=> 5-Amino-6-(5'-phosphoribosylamino)uracil + Ammonia (R03459, EC 3.5.4.26). Catalysed by diaminohydroxyphosphoribosylaminopyrimidine deaminase / 5-amino-6-(5-phosphoribosylamino)uracil reductase: CLSA_c14620.
Step 3: 5-Amino-6-(5'-phosphoribosylamino)uracil <=> 5-Amino-6-(5'-phospho-D-ribitylamino)uracil. 5-Amino-6-(5'-phospho-D-ribitylamino)uracil + NADP+ <=> 5-Amino-6-(5'-phosphoribosylamino)uracil + NADPH + H+ (R03458, EC 1.1.1.193). Catalysed by diaminohydroxyphosphoribosylaminopyrimidine deaminase / 5-amino-6-(5-phosphoribosylamino)uracil reductase: CLSA_c14620.
Step 4: 5-Amino-6-(5'-phospho-D-ribitylamino)uracil <=> 5-Amino-6-(1-D-ribitylamino)uracil. Reaction R07280. No gene is listed for this step.
Step 5: New starting compound: D-Ribulose 5-phosphate <=> L-3,4-Dihydroxybutan-2-one 4-phosphate. D-Ribulose 5-phosphate <=> L-3,4-Dihydroxybutan-2-one 4-phosphate + Formate (R07281, EC 4.1.99.12). Catalysed by 3,4-dihydroxy 2-butanone 4-phosphate synthase / GTP cyclohydrolase II: CLSA_c14640.
Step 6: 5-Amino-6-(1-D-ribitylamino)uracil + L-3,4-Dihydroxybutan-2-one 4-phosphate <=> 6,7-Dimethyl-8-(D-ribityl)lumazine. 5-Amino-6-(1-D-ribitylamino)uracil + L-3,4-Dihydroxybutan-2-one 4-phosphate <=> 6,7-Dimethyl-8-(D-ribityl)lumazine + 2 H2O + Orthophosphate (R04457, EC 2.5.1.78). Catalysed by 6,7-dimethyl-8-ribityllumazine synthase: ribH (CLSA_c14650).
Step 7: 6,7-Dimethyl-8-(D-ribityl)lumazine <=> Riboflavin. 2 6,7-Dimethyl-8-(D-ribityl)lumazine <=> Riboflavin + 5-Amino-6-(1-D-ribitylamino)uracil (R00066, EC 2.5.1.9). Catalysed by riboflavin synthase: ribE (CLSA_c14630).
Step 8: Riboflavin <=> FMN. ATP + Riboflavin <=> ADP + FMN (R00549, EC 2.7.1.26). Catalysed by riboflavin kinase / FMN adenylyltransferase: CLSA_c14450.
Step 9: FMN <=> FAD. ATP + FMN <=> Diphosphate + FAD (R00161, EC 2.7.7.2). Catalysed by riboflavin kinase / FMN adenylyltransferase: CLSA_c14450.

C5 isoprenoid biosynthesis, non-mevalonate pathway (module M00096, partly present)
Step 1: D-Glyceraldehyde 3-phosphate + Pyruvate <=> 1-Deoxy-D-xylulose 5-phosphate. Pyruvate + D-Glyceraldehyde 3-phosphate <=> 1-Deoxy-D-xylulose 5-phosphate + CO2 (R05636, EC 2.2.1.7). Catalysed by 1-deoxy-D-xylulose-5-phosphate synthase: dxs1 (CLSA_c17970), dxs2 (CLSA_c26840).
Step 2: 1-Deoxy-D-xylulose 5-phosphate <=> 2-C-Methyl-D-erythritol 4-phosphate. 2-C-Methyl-D-erythritol 4-phosphate + NADP+ <=> 1-Deoxy-D-xylulose 5-phosphate + NADPH + H+ (R05688, EC 1.1.1.267). Catalysed by 1-deoxy-D-xylulose-5-phosphate reductoisomerase: dxr (CLSA_c14170).
Step 3: 2-C-Methyl-D-erythritol 4-phosphate <=> 4-(Cytidine 5'-diphospho)-2-C-methyl-D-erythritol. 2-C-Methyl-D-erythritol 4-phosphate + CTP <=> 4-(Cytidine 5'-diphospho)-2-C-methyl-D-erythritol + Diphosphate (R05633, EC 2.7.7.60). Catalysed by 2-C-methyl-D-erythritol 4-phosphate cytidylyltransferase: ispD (CLSA_c01780).
Step 4: 4-(Cytidine 5'-diphospho)-2-C-methyl-D-erythritol <=> 2-Phospho-4-(cytidine 5'-diphospho)-2-C-methyl-D-erythritol. 4-(Cytidine 5'-diphospho)-2-C-methyl-D-erythritol + ATP <=> 2-Phospho-4-(cytidine 5'-diphospho)-2-C-methyl-D-erythritol + ADP (R05634, EC 2.7.1.148). Catalysed by 4-diphosphocytidyl-2-C-methyl-D-erythritol kinase: ispE (CLSA_c04900).
Step 5: 2-Phospho-4-(cytidine 5'-diphospho)-2-C-methyl-D-erythritol <=> 2-C-Methyl-D-erythritol 2,4-cyclodiphosphate. 2-Phospho-4-(cytidine 5'-diphospho)-2-C-methyl-D-erythritol <=> 2-C-Methyl-D-erythritol 2,4-cyclodiphosphate + CMP (R05637, EC 4.6.1.12). Catalysed by 2-C-methyl-D-erythritol 2,4-cyclodiphosphate synthase: ispF (CLSA_c03290).
Step 6: 2-C-Methyl-D-erythritol 2,4-cyclodiphosphate <=> 1-Hydroxy-2-methyl-2-butenyl 4-diphosphate. 2-C-Methyl-D-erythritol 2,4-cyclodiphosphate + 2 Reduced ferredoxin <=> 1-Hydroxy-2-methyl-2-butenyl 4-diphosphate + H2O + 2 Oxidized ferredoxin (R08689, EC 1.17.7.1). Catalysed by (E)-4-hydroxy-3-methylbut-2-enyl-diphosphate synthase: ispG (CLSA_c14360). Alternatively: 1-Hydroxy-2-methyl-2-butenyl 4-diphosphate + H2O + Oxidized flavodoxin <=> 2-C-Methyl-D-erythritol 2,4-cyclodiphosphate + Reduced flavodoxin (R10859, EC 1.17.7.3). Catalysed by (E)-4-hydroxy-3-methylbut-2-enyl-diphosphate synthase: ispG.
Step 7: 1-Hydroxy-2-methyl-2-butenyl 4-diphosphate <=> Isopentenyl diphosphate. 1-Hydroxy-2-methyl-2-butenyl 4-diphosphate + 2 Reduced ferredoxin + 2 H+ <=> Isopentenyl diphosphate + 2 Oxidized ferredoxin + H2O (R05884, EC 1.17.7.4). Catalysed by 4-hydroxy-3-methylbut-2-en-1-yl diphosphate reductase: ispH2 (CLSA_c22330).
Step 8: Isopentenyl diphosphate <=> Dimethylallyl diphosphate. Reaction R01123. No gene is listed for this step.

Lysine biosynthesis, DAP aminotransferase pathway, aspartate => lysine (module M00527, partly present)
Step 1: L-Aspartate <=> 4-Phospho-L-aspartate. Reaction R00480 (yclM, dapG), as in step 1 of module M00018.
Step 2: 4-Phospho-L-aspartate <=> L-Aspartate 4-semialdehyde. Reaction R02291 (asd), as in step 2 of module M00018.
Step 3: L-Aspartate 4-semialdehyde <=> (2S,4S)-4-Hydroxy-2,3,4,5-tetrahydrodipicolinate. L-Aspartate 4-semialdehyde + Pyruvate <=> (2S,4S)-4-Hydroxy-2,3,4,5-tetrahydrodipicolinate + H2O (R10147, EC 4.3.3.7). Catalysed by 4-hydroxy-tetrahydrodipicolinate synthase: dapA1 (CLSA_c25350), dapA2 (CLSA_c27510), dapA3 (CLSA_c42600), dapA4 (CLSA_c44780).
Step 4: (2S,4S)-4-Hydroxy-2,3,4,5-tetrahydrodipicolinate <=> 2,3,4,5-Tetrahydrodipicolinate. 2,3,4,5-Tetrahydrodipicolinate + NAD+ + H2O <=> (2S,4S)-4-Hydroxy-2,3,4,5-tetrahydrodipicolinate + NADH + H+ (R04198, EC 1.17.1.8). Catalysed by 4-hydroxy-tetrahydrodipicolinate reductase: dapB (CLSA_c27520). Alternatively: 2,3,4,5-Tetrahydrodipicolinate + NADP+ + H2O <=> (2S,4S)-4-Hydroxy-2,3,4,5-tetrahydrodipicolinate + NADPH + H+ (R04199, EC 1.17.1.8). Catalysed by 4-hydroxy-tetrahydrodipicolinate reductase: dapB.
Step 5: 2,3,4,5-Tetrahydrodipicolinate <=> LL-2,6-Diaminoheptanedioate. Reaction R07613. No gene is listed for this step.
Step 6: LL-2,6-Diaminoheptanedioate <=> meso-2,6-Diaminoheptanedioate (R02735, EC 5.1.1.7). Catalysed by diaminopimelate epimerase: dapF (CLSA_c27140).
Step 7: meso-2,6-Diaminoheptanedioate <=> L-Lysine. meso-2,6-Diaminoheptanedioate <=> L-Lysine + CO2 (R00451, EC 4.1.1.20). Catalysed by diaminopimelate decarboxylase: lysA (CLSA_c42720).

Siroheme biosynthesis, glutamyl-tRNA => siroheme (module M00846, partly present)
Step 1: L-Glutamyl-tRNA(Glu) <=> (S)-4-Amino-5-oxopentanoate. L-Glutamyl-tRNA(Glu) + NADPH + H+ <=> (S)-4-Amino-5-oxopentanoate + tRNA(Glu) + NADP+ (R04109, EC 1.2.1.70). Catalysed by glutamyl-tRNA reductase: hemA (CLSA_c31700).
Step 2: (S)-4-Amino-5-oxopentanoate <=> 5-Aminolevulinate. 5-Aminolevulinate <=> (S)-4-Amino-5-oxopentanoate (R02272, EC 5.4.3.8). Catalysed by glutamate-1-semialdehyde 2,1-aminomutase: hemL (CLSA_c31650).
Step 3: 5-Aminolevulinate <=> Porphobilinogen. 2 5-Aminolevulinate <=> Porphobilinogen + 2 H2O (R00036, EC 4.2.1.24). Catalysed by porphobilinogen synthase: hemB (CLSA_c31660).
Step 4: Porphobilinogen <=> Hydroxymethylbilane. 4 Porphobilinogen + H2O <=> Hydroxymethylbilane + 4 Ammonia (R00084, EC 2.5.1.61). Catalysed by hydroxymethylbilane synthase: hemC (CLSA_c31680).
Step 5: Hydroxymethylbilane <=> Uroporphyrinogen III. Hydroxymethylbilane <=> Uroporphyrinogen III + H2O (R03165, EC 4.2.1.75). Catalysed by uroporphyrinogen III methyltransferase / synthase: CLSA_c31670.
Step 6: Uroporphyrinogen III <=> Precorrin 2. 2 S-Adenosyl-L-methionine + Uroporphyrinogen III <=> 2 S-Adenosyl-L-homocysteine + Precorrin 2 (R03194, EC 2.1.1.107). Catalysed by uroporphyrinogen III methyltransferase / synthase: CLSA_c31670.
Step 7: Precorrin 2 <=> Sirohydrochlorin. Precorrin 2 + NAD+ <=> Sirohydrochlorin + NADH + H+ (R03947, EC 1.3.1.76). Catalysed by precorrin-2 dehydrogenase: CLSA_c31690.
Step 8: Sirohydrochlorin <=> Siroheme. Reaction R02864. No gene is listed for this step.

Shikimate pathway, phosphoenolpyruvate + erythrose-4P => chorismate (module M00022, partly present)
Step 1: Phosphoenolpyruvate + D-Erythrose 4-phosphate <=> 2-Dehydro-3-deoxy-D-arabino-heptonate 7-phosphate. Phosphoenolpyruvate + D-Erythrose 4-phosphate + H2O <=> 2-Dehydro-3-deoxy-D-arabino-heptonate 7-phosphate + Orthophosphate (R01826, EC 2.5.1.54). Catalysed by 3-deoxy-7-phosphoheptulonate synthase: aroF1 (CLSA_c06800), aroF2 (CLSA_c06880).
Step 2: 2-Dehydro-3-deoxy-D-arabino-heptonate 7-phosphate <=> 3-Dehydroquinate. 2-Dehydro-3-deoxy-D-arabino-heptonate 7-phosphate <=> 3-Dehydroquinate + Orthophosphate (R03083, EC 4.2.3.4). Catalysed by 3-dehydroquinate synthase: aroB (CLSA_c06810).
Step 3: 3-Dehydroquinate <=> 3-Dehydroshikimate. 3-Dehydroquinate <=> 3-Dehydroshikimate + H2O (R03084, EC 4.2.1.10). Catalysed by 3-dehydroquinate dehydratase I: aroD (CLSA_c14940).
Step 4: 3-Dehydroshikimate <=> Shikimate. Reaction R02413. No gene is listed for this step.
Step 5: Shikimate <=> Shikimate 3-phosphate. ATP + Shikimate <=> ADP + Shikimate 3-phosphate (R02412, EC 2.7.1.71). Catalysed by shikimate kinase: aroK (CLSA_c06860).
Step 6: Shikimate 3-phosphate <=> 5-O-(1-Carboxyvinyl)-3-phosphoshikimate. Phosphoenolpyruvate + Shikimate 3-phosphate <=> Orthophosphate + 5-O-(1-Carboxyvinyl)-3-phosphoshikimate (R03460, EC 2.5.1.19). Catalysed by 3-phosphoshikimate 1-carboxyvinyltransferase: aroA (CLSA_c06820).
Step 7: 5-O-(1-Carboxyvinyl)-3-phosphoshikimate <=> Chorismate. 5-O-(1-Carboxyvinyl)-3-phosphoshikimate <=> Chorismate + Orthophosphate (R01714, EC 4.2.3.5). Catalysed by chorismate synthase: aroC (CLSA_c06830).

Ornithine-ammonia cycle (module M00978, partly present)
Step 1: Ammonia <=> L-Glutamine. ATP + L-Glutamate + Ammonia <=> ADP + Orthophosphate + L-Glutamine (R00253, EC 6.3.1.2). Catalysed by glutamine synthetase: glnA1 (CLSA_c11610), glnA2 (CLSA_c25660).
Step 2: L-Glutamine <=> Carbamoyl phosphate. 2 ATP + L-Glutamine + HCO3- + H2O <=> 2 ADP + Orthophosphate + L-Glutamate + Carbamoyl phosphate (R00575, EC 6.3.5.5). Catalysed by carbamoyl-phosphate synthase large subunit: carB (CLSA_c00440); carbamoyl-phosphate synthase small subunit: carA (CLSA_c00430).
Step 3: Carbamoyl phosphate <=> L-Citrulline. Carbamoyl phosphate + L-Ornithine <=> Orthophosphate + L-Citrulline (R01398, EC 2.1.3.3). Catalysed by ornithine carbamoyltransferase: argF (CLSA_c07140), arcB2 (CLSA_c24000).
Step 4: L-Citrulline <=> N-(L-Arginino)succinate. ATP + L-Citrulline + L-Aspartate <=> AMP + Diphosphate + N-(L-Arginino)succinate (R01954, EC 6.3.4.5). Catalysed by argininosuccinate synthase: argG (CLSA_c07200).
Step 5: N-(L-Arginino)succinate <=> L-Arginine. N-(L-Arginino)succinate <=> Fumarate + L-Arginine (R01086, EC 4.3.2.1). Catalysed by argininosuccinate lyase: argH (CLSA_c07190).
Step 6: L-Arginine <=> CO2 + Ammonia. Reaction R13308. No gene is listed for this step.

Phenylalanine biosynthesis, chorismate => phenylpyruvate => phenylalanine (module M00024, partly present)
Step 1: Chorismate <=> Prephenate (R01715, EC 5.4.99.5). Catalysed by chorismate mutase: CLSA_c31500; chorismate mutase / prephenate dehydratase: CLSA_c06840.
Step 2: Prephenate <=> Phenylpyruvate. Prephenate <=> Phenylpyruvate + H2O + CO2 (R01373, EC 4.2.1.51). Catalysed by chorismate mutase / prephenate dehydratase: CLSA_c06840.
Step 3: Phenylpyruvate <=> L-Phenylalanine. L-Phenylalanine + 2-Oxoglutarate <=> Phenylpyruvate + L-Glutamate (R00694, EC 2.6.1.1, 2.6.1.9). Catalysed by aspartate aminotransferase: aspB (CLSA_c39880); histidinol-phosphate aminotransferase: hisC1, hisC2; aspartate aminotransferase: yhdR (CLSA_c17830).

C10-C20 isoprenoid biosynthesis, bacteria (module M00364, partly present)
Step 1: Dimethylallyl diphosphate + Isopentenyl diphosphate <=> Geranyl diphosphate. Dimethylallyl diphosphate + Isopentenyl diphosphate <=> Diphosphate + Geranyl diphosphate (R01658, EC 2.5.1.1). Catalysed by geranylgeranyl diphosphate synthase, type II: ispA (CLSA_c26850).
Step 2: Geranyl diphosphate + Isopentenyl diphosphate <=> trans,trans-Farnesyl diphosphate. Geranyl diphosphate + Isopentenyl diphosphate <=> Diphosphate + trans,trans-Farnesyl diphosphate (R02003, EC 2.5.1.10). Catalysed by geranylgeranyl diphosphate synthase, type II: ispA.
Step 3: trans,trans-Farnesyl diphosphate + Isopentenyl diphosphate <=> Geranylgeranyl diphosphate. trans,trans-Farnesyl diphosphate + Isopentenyl diphosphate <=> Diphosphate + Geranylgeranyl diphosphate (R02061, EC 2.5.1.29). Catalysed by geranylgeranyl diphosphate synthase, type II: ispA.

Trehalose biosynthesis, D-glucose-1P => trehalose (module M00565, partly present)
Step 1: D-Glucose 1-phosphate <=> ADP-glucose. ATP + D-Glucose 1-phosphate <=> Diphosphate + ADP-glucose (R00948, EC 2.7.7.27). Catalysed by glucose-1-phosphate adenylyltransferase: glgD (CLSA_c43770), glgC (CLSA_c43780).
Step 2: ADP-glucose <=> Amylose. ADP-glucose + Amylose <=> ADP + Amylose (R02421, EC 2.4.1.21). Catalysed by starch synthase: glgA (CLSA_c43810).
Step 3: Amylose <=> Starch (R02110, EC 2.4.1.18). Catalysed by 1,4-alpha-glucan branching enzyme: glgB (CLSA_c43820).
Step 4: Starch <=> Maltodextrin. Reaction R11261. No gene is listed for this step.
Step 5: Maltodextrin <=> 1-alpha-D-[(1->4)-alpha-D-Glucosyl](n-1)-alpha-D-glucopyranoside. Reaction R01824. No gene is listed for this step.
Step 6: 1-alpha-D-[(1->4)-alpha-D-Glucosyl](n-1)-alpha-D-glucopyranoside <=> alpha,alpha-Trehalose. Reaction R11256. No gene is listed for this step.

Further reactions
  Acetyl-CoA <=> Acetoacetyl-CoA. 2 Acetyl-CoA <=> CoA + Acetoacetyl-CoA (R00238, EC 2.3.1.9). Catalysed by acetyl-CoA C-acetyltransferase: thlA (CLSA_c05080), vraB (CLSA_c28130).
  L-Glutamate <=> L-Glutamyl-tRNA(Glu). tRNA(Glu) + L-Glutamate + ATP <=> L-Glutamyl-tRNA(Glu) + Diphosphate + AMP (R05578, EC 6.1.1.17, 6.1.1.24). Catalysed by glutamyl-tRNA synthetase: gltX (CLSA_c12690).
  2-Phosphoglycolate <=> Glycolate. 2-Phosphoglycolate + H2O <=> Glycolate + Orthophosphate (R01334, EC 3.1.3.18). Catalysed by phosphoglycolate phosphatase: CLSA_c14730.
  Glycine <=> L-Serine. 5,10-Methylenetetrahydrofolate + Glycine + H2O <=> Tetrahydrofolate + L-Serine (R00945, EC 2.1.2.1). Catalysed by glycine hydroxymethyltransferase: glyA (CLSA_c27950).
  D-Fructose 6-phosphate <=> D-Mannose 6-phosphate. D-Mannose 6-phosphate <=> D-Fructose 6-phosphate (R00772, EC 5.3.1.8). Catalysed by mannose-6-phosphate isomerase: pmi (CLSA_c12410).
  D-Mannose 1-phosphate <=> GDP-mannose. GTP + D-Mannose 1-phosphate <=> Diphosphate + GDP-mannose (R00885, EC 2.7.7.13). Catalysed by mannose-1-phosphate guanylyltransferase: manC (CLSA_c03520), CLSA_c42360.
  Anthraniloyl-CoA <=> 2-Methylquinolin-4-ol. Anthraniloyl-CoA + 2 Malonyl-CoA <=> 2-Methylquinolin-4-ol + 3 CO2 + 3 CoA (R12049, EC 2.3.1.-). Catalysed by acyl carrier protein: acpP1 (CLSA_c13090), acpP2 (CLSA_c13900).
  Indoleglycerol phosphate <=> Indole. Indoleglycerol phosphate <=> Indole + D-Glyceraldehyde 3-phosphate (R02340, EC 4.2.1.20). Catalysed by tryptophan synthase alpha chain: trpA; tryptophan synthase beta chain: trpB.
  L-Methionine <=> S-Adenosyl-L-methionine. Orthophosphate + Diphosphate + S-Adenosyl-L-methionine <=> ATP + L-Methionine + H2O (R00177, EC 2.5.1.6). Catalysed by S-adenosylmethionine synthetase: metK (CLSA_c05320).
  Phosphoenolpyruvate <=> 3-Phosphonopyruvate (R00661, EC 5.4.2.9). Catalysed by phosphoenolpyruvate phosphomutase / 2-hydroxyethylphosphonate cytidylyltransferase: ppm (CLSA_c08730).
  3-Phosphonopyruvate <=> Phosphonoacetaldehyde. 3-Phosphonopyruvate <=> Phosphonoacetaldehyde + CO2 (R04053, EC 4.1.1.82). Catalysed by phosphonopyruvate decarboxylase: bcpC (CLSA_c08740).
  2-Hydroxyethylphosphonate <=> Cytidine 5'-{[hydroxy(2-hydroxyethyl)phosphonoyl]phosphate}. 2-Hydroxyethylphosphonate + CTP <=> Cytidine 5'-{[hydroxy(2-hydroxyethyl)phosphonoyl]phosphate} + Diphosphate (R12498, EC 2.7.7.104). Catalysed by phosphoenolpyruvate phosphomutase / 2-hydroxyethylphosphonate cytidylyltransferase: ppm.
  Citrate <=> cis-Aconitate. Citrate <=> cis-Aconitate + H2O (R01325, EC 4.2.1.3). Catalysed by aconitate hydratase A / 2-methylisocitrate dehydratase: leuC2 (CLSA_c00880).
  cis-Aconitate <=> Isocitrate. Isocitrate <=> cis-Aconitate + H2O (R01900, EC 4.2.1.3). Catalysed by aconitate hydratase A / 2-methylisocitrate dehydratase: leuC2.
  L-Arogenate <=> L-Phenylalanine. L-Arogenate <=> L-Phenylalanine + H2O + CO2 (R00691, EC 4.2.1.51). Catalysed by chorismate mutase / prephenate dehydratase: CLSA_c06840.
  L-Glutamate + L-Cysteine => gamma-L-Glutamyl-L-cysteine. ATP + L-Glutamate + L-Cysteine <=> ADP + Orthophosphate + gamma-L-Glutamyl-L-cysteine (R00894, EC 6.3.2.2). Catalysed by glutamate---cysteine ligase: CLSA_c14750.
  trans,trans-Farnesyl diphosphate <=> di-trans,poly-cis-Undecaprenyl diphosphate. trans,trans-Farnesyl diphosphate + 8 Isopentenyl diphosphate <=> di-trans,poly-cis-Undecaprenyl diphosphate + 8 Diphosphate (R06447, EC 2.5.1.31). Catalysed by undecaprenyl diphosphate synthase: uppS (CLSA_c14140), CLSA_c31850.
  Acyl-carrier protein + Malonyl-CoA <=> Malonyl-[acyl-carrier protein]. Malonyl-CoA + Acyl-carrier protein <=> CoA + Malonyl-[acyl-carrier protein] (R01626, EC 2.3.1.39). Catalysed by [acyl-carrier-protein] S-malonyltransferase: fabD (CLSA_c13110).
  Acetyl-CoA <=> Malonyl-CoA. ATP + Acetyl-CoA + HCO3- <=> ADP + Orthophosphate + Malonyl-CoA (R00742, EC 6.4.1.2). Catalysed by acetyl-CoA carboxylase, biotin carboxylase subunit: accC (CLSA_c13160), CLSA_c30850; acetyl-CoA carboxylase carboxyl transferase subunit alpha: accA (CLSA_c13180); acetyl-CoA carboxylase carboxyl transferase subunit beta: accD (CLSA_c13170); acetyl-CoA carboxylase biotin carboxyl carrier protein: accB (CLSA_c13140), CLSA_c30860.
  Acetaldehyde <=> Acetate. Acetaldehyde + NAD+ + H2O <=> Acetate + NADH + H+ (R00710, EC 1.2.1.3). Catalysed by aldehyde dehydrogenase (NAD+): ywdH (CLSA_c15210).
  cis-beta-D-Glucosyl-2-hydroxycinnamate <=> cis-2-Hydroxycinnamate. cis-beta-D-Glucosyl-2-hydroxycinnamate + H2O <=> cis-2-Hydroxycinnamate + D-Glucose (R04998, EC 3.2.1.21). Catalysed by beta-glucosidase: bglB (CLSA_c18780), CLSA_c36750.
